EMBL GEMs Alistipes shahii WAL 8301: Central Metabolism
Organism: Alistipes shahii WAL 8301
5 reactions and 6 genes.
The model file names no subsystems; reactions are grouped by the subsystem or pathway that their identifiers have in BiGG, VMH, KEGG or MetaCyc, so a group may be only a fragment of its pathway.

1. Fumarate reductase / succinate dehydrogenase (irreversible) (periplasmic, membrane potential dissipating) (FRD2rpp)
   Menaquinone 8 [cytosol] + Succinate [cytosol] + 2 H+ [periplasm] -> Fumarate [cytosol] + 2 H+ [cytosol] + Menaquinol 8 [cytosol]
   Genes: NQ492_RS04210 and NQ492_RS04215 and NQ492_RS04205

2. Glycerol-3-phosphate dehydrogenase (FAD) (G3PD), EC 1.1.99.5
   FAD + Glycerol 3-phosphate -> Dihydroxyacetone phosphate + FADH2  (cytosol)
   Genes: NQ492_RS02330

3. Isobutyryl-CoA mutase (IBTMr), EC 5.4.99.13
   Butanoyl-CoA <-> Isobutyryl-CoA  (cytosol)

4. Inositol 2-dehydrogenase (INS2D), EC 1.1.1.18
   Myo-Inositol + NAD+ -> H+ + NADH + 2-Inosose  (cytosol)
   Genes: NQ492_RS04585

5. Pyruvate,phosphate dikinase. (PPDK), EC 2.7.9.1
   ATP + Phosphate + Pyruvate -> AMP + H+ + Phosphoenolpyruvate + Diphosphate  (cytosol)
   Genes: ppdK

Genes: NQ492_RS04210, NQ492_RS04215, NQ492_RS04205, NQ492_RS02330, NQ492_RS04585, ppdK